One subsystem of AGORA2 Escherichia coli 93 0624, a genome-scale metabolic model of Escherichia coli 93 0624, version 2.01: 133 reactions and 13 genes.

1. 10-methyl-trans-undec-2-enoyl-ACPNAD+ oxidoreductase (A-specific), EC 1.3.1.9
   10-methyl-trans-undec-2-enoyl-ACP + H+ + NADH → 10-methyl-undecanoyl-ACP + NAD+  (cytosol)
   Genes: EC930624_RS18265

2. 10-methyl-undecanoyl-ACPmalonyl-[acyl-carrier-protein] C-acyltransferase (decarboxylating), EC 2.3.1.41
   10-methyl-undecanoyl-ACP + H+ + Malonyl-[acyl-carrier protein] → 12-methyl-3-oxo-tridecanoyl-ACP + acyl carrier protein + CO2  (cytosol)
   Genes: EC930624_RS21195 and EC930624_RS21215

3. 12-methyl-3-oxo-tridecanoyl-ACPNADP+ oxidoreductase, EC 1.1.1.100
   12-methyl-3-oxo-tridecanoyl-ACP + H+ + NADPH ⇌ 12-methyl-3-hydroxy-tridecanoyl-ACP + NADP+  (cytosol)
   Genes: EC930624_RS10475 or EC930624_RS21205

4. Fatty-acyl-ACP synthase (n-C14:0ACP), reversed
   acyl carrier protein + CO2 + H2O + Myristoyl-ACP (n-C14:0ACP) + 2 NADP+ → Dodecanoyl-ACP (n-C12:0ACP) + 3 H+ + Malonyl-[acyl-carrier protein] + 2 NADPH  (cytosol)

5. 3-oxoacyl-[acyl-carrier-protein] synthase (n-C14:0), EC 2.3.1.41
   Dodecanoyl-ACP (n-C12:0ACP) + H+ + Malonyl-[acyl-carrier protein] → 3-Oxotetradecanoyl-[acyl-carrier protein] + acyl carrier protein + CO2  (cytosol)
   Genes: (EC930624_RS21195 and EC930624_RS21215) or EC930624_RS16135

6. 3-oxoacyl-[acyl-carrier-protein] reductase (n-C14:0), EC 1.1.1.100
   3-Oxotetradecanoyl-[acyl-carrier protein] + H+ + NADPH ⇌ (R)-3-Hydroxytetradecanoyl-[acyl-carrier protein] + NADP+  (cytosol)
   Genes: EC930624_RS10475 or EC930624_RS21205

7. 3-hydroxyacyl-[acyl-carrier-protein] dehydratase (n-C14:0), EC 4.2.1.59
   (R)-3-Hydroxytetradecanoyl-[acyl-carrier protein] → H2O + trans-Tetradec-2-enoyl-[acyl-carrier protein]  (cytosol)

8. enoyl-[acyl-carrier-protein] reductase (NADH) (n-C14:0), EC 1.3.1.9
   H+ + NADH + trans-Tetradec-2-enoyl-[acyl-carrier protein] → Myristoyl-ACP (n-C14:0ACP) + NAD+  (cytosol)
   Genes: EC930624_RS18265

9. 3-oxoacyl-[acyl-carrier-protein] synthase (n-C16:0), EC 2.3.1.41
   H+ + Malonyl-[acyl-carrier protein] + Myristoyl-ACP (n-C14:0ACP) → 3-Oxohexadecanoyl-[acyl-carrier protein] + acyl carrier protein + CO2  (cytosol)
   Genes: (EC930624_RS21215 and EC930624_RS21195) or EC930624_RS16135

10. 3-oxoacyl-[acyl-carrier-protein] reductase (n-C16:0), EC 1.1.1.100
   3-Oxohexadecanoyl-[acyl-carrier protein] + H+ + NADPH ⇌ R-3-hydroxypalmitoyl-[acyl-carrier protein] + NADP+  (cytosol)
   Genes: EC930624_RS10475 or EC930624_RS21205

11. 3-hydroxyacyl-[acyl-carrier-protein] dehydratase (n-C16:0), EC 4.2.1.59
   R-3-hydroxypalmitoyl-[acyl-carrier protein] → H2O + trans-Hexadec-2-enoyl-[acyl-carrier protein]  (cytosol)

12. enoyl-[acyl-carrier-protein] reductase (NADH) (n-C16:0), EC 1.3.1.9
   H+ + NADH + trans-Hexadec-2-enoyl-[acyl-carrier protein] → NAD+ + Palmitoyl-ACP (n-C16:0ACP)  (cytosol)
   Genes: EC930624_RS18265

13. 3-oxoacyl-[acyl-carrier-protein] synthase (n-C18:0), EC 2.3.1.41
   H+ + Malonyl-[acyl-carrier protein] + Palmitoyl-ACP (n-C16:0ACP) → 3-Oxooctadecanoyl-[acyl-carrier protein] + acyl carrier protein + CO2  (cytosol)
   Genes: EC930624_RS21215 and EC930624_RS21195

14. 3-oxoacyl-[acyl-carrier-protein] reductase (n-C18:0), EC 1.1.1.100
   3-Oxooctadecanoyl-[acyl-carrier protein] + H+ + NADPH ⇌ (R)-3-Hydroxyoctadecanoyl-[acyl-carrier protein] + NADP+  (cytosol)
   Genes: EC930624_RS10475 or EC930624_RS21205

15. 3-hydroxyacyl-[acyl-carrier-protein] dehydratase (n-C18:0), EC 4.2.1.59
   (R)-3-Hydroxyoctadecanoyl-[acyl-carrier protein] → H2O + trans-octadec-2-enoyl-[acyl-carrier protein]  (cytosol)

16. enoyl-[acyl-carrier-protein] reductase (NADH) (n-C18:0), EC 1.3.1.9
   H+ + NADH + trans-octadec-2-enoyl-[acyl-carrier protein] → NAD+ + Octadecanoyl-ACP (n-C18:0ACP)  (cytosol)
   Genes: EC930624_RS18265

17. 3-oxoacyl-[acyl-carrier-protein] synthase (n-C10:0), EC 2.3.1.41
   H+ + Malonyl-[acyl-carrier protein] + Octanoyl-ACP (n-C8:0ACP) → 3-Oxodecanoyl-[acyl-carrier protein] + acyl carrier protein + CO2  (cytosol)
   Genes: (EC930624_RS21195 and EC930624_RS21215) or EC930624_RS16135

18. 3-oxoacyl-[acyl-carrier-protein] reductase (n-C10:0), EC 1.1.1.100
   3-Oxodecanoyl-[acyl-carrier protein] + H+ + NADPH ⇌ (R)-3-Hydroxydecanoyl-[acyl-carrier protein] + NADP+  (cytosol)
   Genes: EC930624_RS10475 or EC930624_RS21205

19. 3-hydroxyacyl-[acyl-carrier-protein] dehydratase (n-C10:0), EC 4.2.1.59
   (R)-3-Hydroxydecanoyl-[acyl-carrier protein] → H2O + trans-Dec-2-enoyl-[acyl-carrier protein]  (cytosol)

20. enoyl-[acyl-carrier-protein] reductase (NADH) (n-C10:0), EC 1.3.1.9
   H+ + NADH + trans-Dec-2-enoyl-[acyl-carrier protein] → Decanoyl-ACP (n-C10:0ACP) + NAD+  (cytosol)
   Genes: EC930624_RS18265

21. 3-oxoacyl-[acyl-carrier-protein] synthase (n-C12:0), EC 2.3.1.41
   Decanoyl-ACP (n-C10:0ACP) + H+ + Malonyl-[acyl-carrier protein] → 3-Oxododecanoyl-[acyl-carrier protein] + acyl carrier protein + CO2  (cytosol)
   Genes: (EC930624_RS21195 and EC930624_RS21215) or EC930624_RS16135

22. 3-oxoacyl-[acyl-carrier-protein] reductase (n-C12:0), EC 1.1.1.100
   3-Oxododecanoyl-[acyl-carrier protein] + H+ + NADPH ⇌ (R)-3-Hydroxydodecanoyl-[acyl-carrier protein] + NADP+  (cytosol)
   Genes: EC930624_RS21205 or EC930624_RS10475

23. 3-hydroxyacyl-[acyl-carrier-protein] dehydratase (n-C12:0), EC 4.2.1.59
   (R)-3-Hydroxydodecanoyl-[acyl-carrier protein] → H2O + trans-Dodec-2-enoyl-[acyl-carrier protein]  (cytosol)

24. enoyl-[acyl-carrier-protein] reductase (NADH) (n-C12:0), EC 1.3.1.9
   H+ + NADH + trans-Dodec-2-enoyl-[acyl-carrier protein] → Dodecanoyl-ACP (n-C12:0ACP) + NAD+  (cytosol)
   Genes: EC930624_RS18265

25. 10-methyl-dodecanoyl-ACPmalonyl-[acyl-carrier-protein] C-acyltransferase (decarboxylating), EC 2.3.1.41
   10-methyl-dodecanoyl-ACP + H+ + Malonyl-[acyl-carrier protein] → 12-methyl-3-oxo-tetra-decanoyl-ACP + acyl carrier protein + CO2  (cytosol)
   Genes: EC930624_RS21215 and EC930624_RS21195

26. 12-methyl-3-oxo-tetra-decanoyl-ACPNADP+ oxidoreductase, EC 1.1.1.100
   12-methyl-3-oxo-tetra-decanoyl-ACP + H+ + NADPH ⇌ 12-methyl-3-hydroxy-tetra-decanoyl-ACP + NADP+  (cytosol)
   Genes: EC930624_RS21205 or EC930624_RS10475

27. 12-methyl-3-hydroxy-tetra-decanoyl-ACP hydro-lyase, EC 4.2.1.59
   12-methyl-3-hydroxy-tetra-decanoyl-ACP → 12-methyl-trans-tetra-dec-2-enoyl-ACP + H2O  (cytosol)

28. 12-methyl-trans-tetra-dec-2-enoyl-ACPNAD+ oxidoreductase (A-specific), EC 1.3.1.9
   12-methyl-trans-tetra-dec-2-enoyl-ACP + H+ + NADH → 12-methyl-tetra-decanoyl-ACP + NAD+  (cytosol)
   Genes: EC930624_RS18265

29. 12-methyl-tetra-decanoyl-ACPmalonyl-[acyl-carrier-protein] C-acyltransferase (decarboxylating), EC 2.3.1.41
   12-methyl-tetra-decanoyl-ACP + H+ + Malonyl-[acyl-carrier protein] → 14-methyl-3-oxo-hexa-decanoyl-ACP + acyl carrier protein + CO2  (cytosol)
   Genes: EC930624_RS21195 and EC930624_RS21215

30. 14-methyl-3-oxo-hexa-decanoyl-ACPNADP+ oxidoreductase, EC 1.1.1.100
   14-methyl-3-oxo-hexa-decanoyl-ACP + H+ + NADPH ⇌ 14-methyl-3-hydroxy-hexa-decanoyl-ACP + NADP+  (cytosol)
   Genes: EC930624_RS21205 or EC930624_RS10475

31. 14-methyl-3-hydroxy-hexa-decanoyl-ACP hydro-lyase, EC 4.2.1.59
   14-methyl-3-hydroxy-hexa-decanoyl-ACP → 14-methyl-trans-hexa-dec-2-enoyl-ACP + H2O  (cytosol)

32. 14-methyl-trans-hexa-dec-2-enoyl-ACPNAD+ oxidoreductase (A-specific), EC 1.3.1.9
   14-methyl-trans-hexa-dec-2-enoyl-ACP + H+ + NADH → 14-methyl-hexa-decanoyl-ACP + NAD+  (cytosol)
   Genes: EC930624_RS18265

33. 11-methyl-dodecanoyl-ACPmalonyl-[acyl-carrier-protein] C-acyltransferase (decarboxylating), EC 2.3.1.41
   11-methyl-dodecanoyl-ACP + H+ + Malonyl-[acyl-carrier protein] → 13-methyl-3-oxo-tetra-decanoyl-ACP + acyl carrier protein + CO2  (cytosol)
   Genes: EC930624_RS21215 and EC930624_RS21195

34. 13-methyl-3-oxo-tetra-decanoyl-ACPNADP+ oxidoreductase, EC 1.1.1.100
   13-methyl-3-oxo-tetra-decanoyl-ACP + H+ + NADPH ⇌ 13-methyl-3-hydroxy-tetra-decanoyl-ACP + NADP+  (cytosol)
   Genes: EC930624_RS21205 or EC930624_RS10475

35. 13-methyl-3-hydroxy-tetra-decanoyl-ACP hydro-lyase, EC 4.2.1.59
   13-methyl-3-hydroxy-tetra-decanoyl-ACP → 13-methyl-trans-tetra-dec-2-enoyl-ACP + H2O  (cytosol)

36. 13-methyl-trans-tetra-dec-2-enoyl-ACPNAD+ oxidoreductase (A-specific), EC 1.3.1.9
   13-methyl-trans-tetra-dec-2-enoyl-ACP + H+ + NADH → 13-methyl-tetra-decanoyl-ACP + NAD+  (cytosol)
   Genes: EC930624_RS18265

37. 13-methyl-tetra-decanoyl-ACPmalonyl-[acyl-carrier-protein] C-acyltransferase (decarboxylating), EC 2.3.1.41
   13-methyl-tetra-decanoyl-ACP + H+ + Malonyl-[acyl-carrier protein] → 15-methyl-3-oxo-hexa-decanoyl-ACP + acyl carrier protein + CO2  (cytosol)
   Genes: EC930624_RS21195 and EC930624_RS21215

38. 15-methyl-3-oxo-hexa-decanoyl-ACPNADP+ oxidoreductase, EC 1.1.1.100
   15-methyl-3-oxo-hexa-decanoyl-ACP + H+ + NADPH ⇌ 15-methyl-3-hydroxy-hexa-decanoyl-ACP + NADP+  (cytosol)
   Genes: EC930624_RS21205 or EC930624_RS10475

39. 15-methyl-3-hydroxy-hexa-decanoyl-ACP hydro-lyase, EC 4.2.1.59
   15-methyl-3-hydroxy-hexa-decanoyl-ACP → 15-methyl-trans-hexa-dec-2-enoyl-ACP + H2O  (cytosol)

40. 15-methyl-trans-hexa-dec-2-enoyl-ACPNAD+ oxidoreductase (A-specific), EC 1.3.1.9
   15-methyl-trans-hexa-dec-2-enoyl-ACP + H+ + NADH → 15-methyl-hexa-decanoyl-ACP + NAD+  (cytosol)
   Genes: EC930624_RS18265

41. 12-methyl-tridecanoyl-ACPmalonyl-[acyl-carrier-protein] C-acyltransferase (decarboxylating), EC 2.3.1.41
   12-methyl-tridecanoyl-ACP + H+ + Malonyl-[acyl-carrier protein] → 14-methyl-3-oxo-pentadecanoyl-ACP + acyl carrier protein + CO2  (cytosol)
   Genes: EC930624_RS21215 and EC930624_RS21195

42. 14-methyl-3-oxo-pentadecanoyl-ACPNADP+ oxidoreductase, EC 1.1.1.100
   14-methyl-3-oxo-pentadecanoyl-ACP + H+ + NADPH ⇌ 14-methyl-3-hydroxy-pentadecanoyl-ACP + NADP+  (cytosol)
   Genes: EC930624_RS10475 or EC930624_RS21205

43. 2-methylpropionyl-ACPmalonyl-[acyl-carrier-protein] C-acyltransferase (decarboxylating), EC 2.3.1.41
   2-methylpropionyl-ACP,isobutyryl-ACP + H+ + Malonyl-[acyl-carrier protein] → 4-methyl-3-oxo-pentanoyl-ACP + acyl carrier protein + CO2  (cytosol)
   Genes: EC930624_RS21215 and EC930624_RS21195

44. 4-methyl-3-oxo-pentanoyl-ACPNADP+ oxidoreductase, EC 1.1.1.100
   4-methyl-3-oxo-pentanoyl-ACP + H+ + NADPH ⇌ 4-methyl-3-hydroxy-pentanoyl-ACP + NADP+  (cytosol)
   Genes: EC930624_RS10475 or EC930624_RS21205

45. 3-methylbutanoyl-ACPmalonyl-[acyl-carrier-protein] C-acyltransferase (decarboxylating), EC 2.3.1.41
   3-methylbutanoyl-ACP,isovaleryl-ACP + H+ + Malonyl-[acyl-carrier protein] → 5-methyl-3-oxo-hexanoyl-ACP + acyl carrier protein + CO2  (cytosol)
   Genes: EC930624_RS21195 and EC930624_RS21215

46. 5-methyl-3-oxo-hexanoyl-ACPNADP+ oxidoreductase, EC 1.1.1.100
   5-methyl-3-oxo-hexanoyl-ACP + H+ + NADPH ⇌ 5-methyl-3-hydroxy-hexanoyl-ACP + NADP+  (cytosol)
   Genes: EC930624_RS10475 or EC930624_RS21205

47. 5-methyl-3-hydroxy-hexanoyl-ACP hydro-lyase, EC 4.2.1.59
   5-methyl-3-hydroxy-hexanoyl-ACP → 5-methyl-trans-hex-2-enoyl-ACP + H2O  (cytosol)

48. 5-methyl-trans-hex-2-enoyl-ACPNAD+ oxidoreductase (A-specific), EC 1.3.1.9
   5-methyl-trans-hex-2-enoyl-ACP + H+ + NADH → 5-methyl-hexanoyl-ACP + NAD+  (cytosol)
   Genes: EC930624_RS18265

49. 5-methyl-hexanoyl-ACPmalonyl-[acyl-carrier-protein] C-acyltransferase (decarboxylating), EC 2.3.1.41
   5-methyl-hexanoyl-ACP + H+ + Malonyl-[acyl-carrier protein] → 7-methyl-3-oxo-octanoyl-ACP + acyl carrier protein + CO2  (cytosol)
   Genes: EC930624_RS21215 and EC930624_RS21195

50. 7-methyl-3-oxo-octanoyl-ACPNADP+ oxidoreductase, EC 1.1.1.100
   7-methyl-3-oxo-octanoyl-ACP + H+ + NADPH ⇌ 7-methyl-3-hydroxy-octanoyl-ACP + NADP+  (cytosol)
   Genes: EC930624_RS10475 or EC930624_RS21205

51. 7-methyl-3-hydroxy-octanoyl-ACP hydro-lyase, EC 4.2.1.59
   7-methyl-3-hydroxy-octanoyl-ACP → 7-methyl-trans-oct-2-enoyl-ACP + H2O  (cytosol)

52. 7-methyl-trans-oct-2-enoyl-ACPNAD+ oxidoreductase (A-specific), EC 1.3.1.9
   7-methyl-trans-oct-2-enoyl-ACP + H+ + NADH → 7-methyl-octanoyl-ACP + NAD+  (cytosol)
   Genes: EC930624_RS18265

53. 7-methyl-octanoyl-ACPmalonyl-[acyl-carrier-protein] C-acyltransferase (decarboxylating), EC 2.3.1.41
   7-methyl-octanoyl-ACP + H+ + Malonyl-[acyl-carrier protein] → 9-methyl-3-oxo-decanoyl-ACP + acyl carrier protein + CO2  (cytosol)
   Genes: EC930624_RS21215 and EC930624_RS21195

54. 9-methyl-3-oxo-decanoyl-ACPNADP+ oxidoreductase, EC 1.1.1.100
   9-methyl-3-oxo-decanoyl-ACP + H+ + NADPH ⇌ 9-methyl-3-hydroxy-decanoyl-ACP + NADP+  (cytosol)
   Genes: EC930624_RS21205 or EC930624_RS10475

55. 9-methyl-3-hydroxy-decanoyl-ACP hydro-lyase, EC 4.2.1.59
   9-methyl-3-hydroxy-decanoyl-ACP → 9-methyl-trans-dec-2-enoyl-ACP + H2O  (cytosol)

56. 9-methyl-trans-dec-2-enoyl-ACPNAD+ oxidoreductase (A-specific), EC 1.3.1.9
   9-methyl-trans-dec-2-enoyl-ACP + H+ + NADH → 9-methyl-decanoyl-ACP + NAD+  (cytosol)
   Genes: EC930624_RS18265

57. 9-methyl-decanoyl-ACPmalonyl-[acyl-carrier-protein] C-acyltransferase (decarboxylating), EC 2.3.1.41
   9-methyl-decanoyl-ACP + H+ + Malonyl-[acyl-carrier protein] → 11-methyl-3-oxo-dodecanoyl-ACP + acyl carrier protein + CO2  (cytosol)
   Genes: EC930624_RS21215 and EC930624_RS21195

58. 11-methyl-3-oxo-dodecanoyl-ACPNADP+ oxidoreductase, EC 1.1.1.100
   11-methyl-3-oxo-dodecanoyl-ACP + H+ + NADPH ⇌ 11-methyl-3-hydroxy-dodecanoyl-ACP + NADP+  (cytosol)
   Genes: EC930624_RS10475 or EC930624_RS21205

59. 11-methyl-3-hydroxy-dodecanoyl-ACP hydro-lyase, EC 4.2.1.59
   11-methyl-3-hydroxy-dodecanoyl-ACP → 11-methyl-trans-dodec-2-enoyl-ACP + H2O  (cytosol)

60. 11-methyl-trans-dodec-2-enoyl-ACPNAD+ oxidoreductase (A-specific), EC 1.3.1.9
   11-methyl-trans-dodec-2-enoyl-ACP + H+ + NADH → 11-methyl-dodecanoyl-ACP + NAD+  (cytosol)
   Genes: EC930624_RS18265

61. 4-methyl-3-oxo-hexanoyl-ACPmalonyl-[acyl-carrier-protein] C-acyltransferase (decarboxylating), EC 2.3.1.41
   2-methylbutanoyl-ACP,2-methylbutyryl-ACP + H+ + Malonyl-[acyl-carrier protein] → 4-methyl-3-oxo-hexanoyl-ACP + acyl carrier protein + CO2  (cytosol)
   Genes: EC930624_RS21215 and EC930624_RS21195

62. 4-methyl-3-oxo-hexanoyl-ACPNADP+ oxidoreductase, EC 1.1.1.100
   4-methyl-3-oxo-hexanoyl-ACP + H+ + NADPH ⇌ 4-methyl-3-hydroxy-hexanoyl-ACP + NADP+  (cytosol)
   Genes: EC930624_RS21205 or EC930624_RS10475

63. 4-methyl-3-hydroxy-hexanoyl-ACP hydro-lyase, EC 4.2.1.59
   4-methyl-3-hydroxy-hexanoyl-ACP → 4-methyl-trans-hex-2-enoyl-ACP + H2O  (cytosol)

64. 4-methyl-trans-hex-2-enoyl-ACPNAD+ oxidoreductase (A-specific), EC 1.3.1.9
   4-methyl-trans-hex-2-enoyl-ACP + H+ + NADH → 4-methyl-hexanoyl-ACP + NAD+  (cytosol)
   Genes: EC930624_RS18265

65. 4-methyl-hexanoyl-ACPmalonyl-[acyl-carrier-protein] C-acyltransferase (decarboxylating), EC 2.3.1.41
   4-methyl-hexanoyl-ACP + H+ + Malonyl-[acyl-carrier protein] → 6-methyl-3-oxo-octanoyl-ACP + acyl carrier protein + CO2  (cytosol)
   Genes: EC930624_RS21195 and EC930624_RS21215

66. 6-methyl-3-oxo-octanoyl-ACPNADP+ oxidoreductase, EC 1.1.1.100
   6-methyl-3-oxo-octanoyl-ACP + H+ + NADPH ⇌ 6-methyl-3-hydroxy-octanoyl-ACP + NADP+  (cytosol)
   Genes: EC930624_RS21205 or EC930624_RS10475

67. 6-methyl-3-hydroxy-octanoyl-ACP hydro-lyase, EC 4.2.1.59
   6-methyl-3-hydroxy-octanoyl-ACP → 6-methyl-trans-oct-2-enoyl-ACP + H2O  (cytosol)

68. 6-methyl-trans-oct-2-enoyl-ACPNAD+ oxidoreductase (A-specific), EC 1.3.1.9
   6-methyl-trans-oct-2-enoyl-ACP + H+ + NADH → 6-methyl-octanoyl-ACP + NAD+  (cytosol)
   Genes: EC930624_RS18265

69. 6-methyl-octanoyl-ACPmalonyl-[acyl-carrier-protein] C-acyltransferase (decarboxylating), EC 2.3.1.41
   6-methyl-octanoyl-ACP + H+ + Malonyl-[acyl-carrier protein] → 8-methyl-3-oxo-decanoyl-ACP + acyl carrier protein + CO2  (cytosol)
   Genes: EC930624_RS21215 and EC930624_RS21195

70. 8-methyl-3-oxo-decanoyl-ACPNADP+ oxidoreductase, EC 1.1.1.100
   8-methyl-3-oxo-decanoyl-ACP + H+ + NADPH ⇌ 8-methyl-3-hydroxy-decanoyl-ACP + NADP+  (cytosol)
   Genes: EC930624_RS10475 or EC930624_RS21205

71. 8-methyl-3-hydroxy-decanoyl-ACP hydro-lyase, EC 4.2.1.59
   8-methyl-3-hydroxy-decanoyl-ACP → 8-methyl-trans-dec-2-enoyl-ACP + H2O  (cytosol)

72. 8-methyl-trans-dec-2-enoyl-ACPNAD+ oxidoreductase (A-specific), EC 1.3.1.9
   8-methyl-trans-dec-2-enoyl-ACP + H+ + NADH → 8-methyl-decanoyl-ACP + NAD+  (cytosol)
   Genes: EC930624_RS18265

73. 8-methyl-decanoyl-ACPmalonyl-[acyl-carrier-protein] C-acyltransferase (decarboxylating), EC 2.3.1.41
   8-methyl-decanoyl-ACP + H+ + Malonyl-[acyl-carrier protein] → 10-methyl-3-oxo-dodecanoyl-ACP + acyl carrier protein + CO2  (cytosol)
   Genes: EC930624_RS21195 and EC930624_RS21215

74. 10-methyl-3-oxo-dodecanoyl-ACPNADP+ oxidoreductase, EC 1.1.1.100
   10-methyl-3-oxo-dodecanoyl-ACP + H+ + NADPH ⇌ 10-methyl-3-hydroxy-dodecanoyl-ACP + NADP+  (cytosol)
   Genes: EC930624_RS10475 or EC930624_RS21205

75. 10-methyl-3-hydroxy-dodecanoyl-ACP hydro-lyase, EC 4.2.1.59
   10-methyl-3-hydroxy-dodecanoyl-ACP → 10-methyl-trans-dodec-2-enoyl-ACP + H2O  (cytosol)

76. 10-methyl-trans-dodec-2-enoyl-ACPNAD+ oxidoreductase (A-specific), EC 1.3.1.9
   10-methyl-trans-dodec-2-enoyl-ACP + H+ + NADH → 10-methyl-dodecanoyl-ACP + NAD+  (cytosol)
   Genes: EC930624_RS18265

77. 4-methyl-pentanoyl-ACPmalonyl-[acyl-carrier-protein] C-acyltransferase (decarboxylating), EC 2.3.1.41
   4-methyl-pentanoyl-ACP + H+ + Malonyl-[acyl-carrier protein] → 6-methyl-3-oxo-heptanoyl-ACP + acyl carrier protein + CO2  (cytosol)
   Genes: EC930624_RS21215 and EC930624_RS21195

78. 6-methyl-3-oxo-heptanoyl-ACPNADP+ oxidoreductase, EC 1.1.1.100
   6-methyl-3-oxo-heptanoyl-ACP + H+ + NADPH ⇌ 6-methyl-3-hydroxy-heptanoyl-ACP + NADP+  (cytosol)
   Genes: EC930624_RS10475 or EC930624_RS21205

79. 3-oxoacyl-[acyl-carrier-protein] synthase (n-C6:0), EC 2.3.1.41
   Butyryl-ACP (n-C4:0ACP) + H+ + Malonyl-[acyl-carrier protein] → 3-Oxohexanoyl-[acyl-carrier protein] + acyl carrier protein + CO2  (cytosol)
   Genes: (EC930624_RS21195 and EC930624_RS21215) or EC930624_RS16135

80. 3-oxoacyl-[acyl-carrier-protein] reductase (n-C6:0), EC 1.1.1.100
   3-Oxohexanoyl-[acyl-carrier protein] + H+ + NADPH ⇌ (R)-3-Hydroxyhexanoyl-[acyl-carrier protein] + NADP+  (cytosol)
   Genes: EC930624_RS21205 or EC930624_RS10475

81. 3-hydroxyacyl-[acyl-carrier-protein] dehydratase (n-C6:0), EC 4.2.1.59
   (R)-3-Hydroxyhexanoyl-[acyl-carrier protein] → H2O + trans-Hex-2-enoyl-[acyl-carrier protein]  (cytosol)

82. enoyl-[acyl-carrier-protein] reductase (NADH) (n-C6:0), EC 1.3.1.9
   H+ + NADH + trans-Hex-2-enoyl-[acyl-carrier protein] → Hexanoyl-ACP (n-C6:0ACP) + NAD+  (cytosol)
   Genes: EC930624_RS18265

83. 3-oxoacyl-[acyl-carrier-protein] synthase (n-C8:0), EC 2.3.1.41
   H+ + Hexanoyl-ACP (n-C6:0ACP) + Malonyl-[acyl-carrier protein] → 3-Oxooctanoyl-[acyl-carrier protein] + acyl carrier protein + CO2  (cytosol)
   Genes: (EC930624_RS21195 and EC930624_RS21215) or EC930624_RS16135

84. 3-oxoacyl-[acyl-carrier-protein] reductase (n-C8:0), EC 1.1.1.100
   3-Oxooctanoyl-[acyl-carrier protein] + H+ + NADPH ⇌ (R)-3-Hydroxyoctanoyl-[acyl-carrier protein] + NADP+  (cytosol)
   Genes: EC930624_RS10475 or EC930624_RS21205

85. 3-hydroxyacyl-[acyl-carrier-protein] dehydratase (n-C8:0), EC 4.2.1.59
   (R)-3-Hydroxyoctanoyl-[acyl-carrier protein] → H2O + trans-Oct-2-enoyl-[acyl-carrier protein]  (cytosol)

86. enoyl-[acyl-carrier-protein] reductase (NADH) (n-C8:0), EC 1.3.1.9
   H+ + NADH + trans-Oct-2-enoyl-[acyl-carrier protein] → NAD+ + Octanoyl-ACP (n-C8:0ACP)  (cytosol)
   Genes: EC930624_RS18265

87. 6-methyl-heptanoyl-ACPmalonyl-[acyl-carrier-protein] C-acyltransferase (decarboxylating), EC 2.3.1.41
   6-methyl-heptanoyl-ACP + H+ + Malonyl-[acyl-carrier protein] → 8-methyl-3-oxo-nonanoyl-ACP + acyl carrier protein + CO2  (cytosol)
   Genes: EC930624_RS21215 and EC930624_RS21195

88. 8-methyl-3-oxo-nonanoyl-ACPNADP+ oxidoreductase, EC 1.1.1.100
   8-methyl-3-oxo-nonanoyl-ACP + H+ + NADPH ⇌ 8-methyl-3-hydroxy-nonanoyl-ACP + NADP+  (cytosol)
   Genes: EC930624_RS10475 or EC930624_RS21205

89. 8-methyl-nonanoyl-ACPmalonyl-[acyl-carrier-protein] C-acyltransferase (decarboxylating), EC 2.3.1.41
   8-methyl-nonanoyl-ACP + H+ + Malonyl-[acyl-carrier protein] → 10-methyl-3-oxo-undecanoyl-ACP + acyl carrier protein + CO2  (cytosol)
   Genes: EC930624_RS21195 and EC930624_RS21215

90. 10-methyl-3-oxo-undecanoyl-ACPNADP+ oxidoreductase, EC 1.1.1.100
   10-methyl-3-oxo-undecanoyl-ACP + H+ + NADPH ⇌ 10-methyl-3-hydroxy-undecanoyl-ACP + NADP+  (cytosol)
   Genes: EC930624_RS10475 or EC930624_RS21205

91. beta-ketoacyl-ACP synthase, EC 2.3.1.41
   Acetyl-ACP + H+ + Malonyl-[acyl-carrier protein] → acyl carrier protein + Acetoacetyl-ACP + CO2  (cytosol)
   Genes: (EC930624_RS21215 and EC930624_RS21195) or EC930624_RS16135

92. 3-oxoacyl-[acyl-carrier-protein] reductase (n-C4:0), EC 1.1.1.100
   Acetoacetyl-ACP + H+ + NADPH ⇌ (3R)-3-Hydroxyacyl-[acyl-carrier protein] + NADP+  (cytosol)
   Genes: EC930624_RS21205 or EC930624_RS10475

93. 3-hydroxyacyl-[acyl-carrier-protein] dehydratase (n-C4:0), EC 4.2.1.59
   (3R)-3-Hydroxyacyl-[acyl-carrier protein] → But-2-enoyl-[acyl-carrier protein] + H2O  (cytosol)

94. enoyl-[acyl-carrier-protein] reductase (NADH) (n-C4:0), EC 1.3.1.9
   But-2-enoyl-[acyl-carrier protein] + H+ + NADH → Butyryl-ACP (n-C4:0ACP) + NAD+  (cytosol)
   Genes: EC930624_RS18265

95. 12-methyl-trans-tridec-2-enoyl-ACPNAD+ oxidoreductase (A-specific), EC 1.3.1.9
   12-methyl-trans-tridec-2-enoyl-ACP + H+ + NADH → 12-methyl-tridecanoyl-ACP + NAD+  (cytosol)
   Genes: EC930624_RS18265

96. 14-methyl-trans-pentadec-2-enoyl-ACPNAD+ oxidoreductase (A-specific), EC 1.3.1.9
   14-methyl-trans-pentadec-2-enoyl-ACP + H+ + NADH → 14-methyl-pentadecanoyl-ACP + NAD+  (cytosol)
   Genes: EC930624_RS18265

97. 4-methyl-trans-pent-2-enoyl-ACPNAD+ oxidoreductase (A-specific), EC 1.3.1.9
   4-methyl-trans-pent-2-enoyl-ACP + H+ + NADH → 4-methyl-pentanoyl-ACP + NAD+  (cytosol)
   Genes: EC930624_RS18265

98. 6-methyl-trans-hept-2-enoyl-ACPNAD+ oxidoreductase (A-specific), EC 1.3.1.9
   6-methyl-trans-hept-2-enoyl-ACP + H+ + NADH → 6-methyl-heptanoyl-ACP + NAD+  (cytosol)
   Genes: EC930624_RS18265

99. 8-methyl-trans-non-2-enoyl-ACPNAD+ oxidoreductase (A-specific), EC 1.3.1.9
   8-methyl-trans-non-2-enoyl-ACP + H+ + NADH → 8-methyl-nonanoyl-ACP + NAD+  (cytosol)
   Genes: EC930624_RS18265

100. 3-hydroxyacyl-CoA dehydratase (3-hydroxyisobutyryl-CoA), EC 4.2.1.17
   2-Methylprop-2-enoyl-CoA + H2O → (S)-3-Hydroxyisobutyryl-CoA  (cytosol)
   Genes: EC930624_RS16220 or EC930624_RS07720

101. 3-hydroxyacyl-CoA ((R)-3-hydroxybutanoyl-CoA), EC 4.2.1.55
   (R)-3-hydroxybutanoyl-CoA(4-) ⇌ crotonoyl-CoA(4-) + H2O  (cytosol)
   Genes: EC930624_RS10465

102. 3-hydroxyacyl-CoA dehydratase (3-hydroxybutanoyl-CoA), EC 4.2.1.17
   (S)-3-hydroxybutanoyl-CoA(4-) ⇌ crotonoyl-CoA(4-) + H2O  (cytosol)
   Genes: EC930624_RS07720 or EC930624_RS16220

103. 2-Methylprop-2-enoyl-CoA (2-Methylbut-2-enoyl-CoA), EC 4.2.1.17
   2-methylcrotonoyl-CoA(4-) + H2O ⇌ (2S,3S)-3-hydroxy-2-methylbutanoyl-CoA(4-)  (cytosol)
   Genes: EC930624_RS16220 or EC930624_RS07720

104. 3-hydroxyacyl-CoA dehydrogenase (2-Methylacetoacetyl-CoA), EC 1.1.1.35
   (2S,3S)-3-hydroxy-2-methylbutanoyl-CoA(4-) + NAD+ ⇌ 2-methylacetoacetyl-CoA(4-) + H+ + NADH  (cytosol)
   Genes: ((EC930624_RS07720 or EC930624_RS16220) and unknown gene) or (EC930624_RS16220 or EC930624_RS07720)

105. Fatty-Acid- Coenzyme A Ligase (Tetradecanoate), EC 6.2.1.3
   ATP + CoA + tetradecanoate (n-C14:0) → AMP + Diphosphate + Tetradecanoyl-CoA (n-C14:0CoA)  (cytosol)
   Genes: WP_001295492.1 or EC930624_RS0227030

106. C160 Fatty Acid Activation, EC 6.2.1.3
   ATP + CoA + Hexadecanoate (n-C16:0) → AMP + Palmitoyl-CoA (n-C16:0CoA) + Diphosphate  (cytosol)
   Genes: WP_001295492.1 or EC930624_RS0227030

107. Fatty-Acid- Coenzyme A Ligase (Hexadecenoate)
   ATP + CoA + Hexadecenoate (n-C16:1) ⇌ AMP + Hexadecenoyl-CoA (n-C16:1CoA) + Diphosphate  (cytosol)
   Genes: EC930624_RS0227030 or WP_001295492.1

108. C180 Fatty Acid Activation, EC 6.2.1.3
   ATP + CoA + octadecanoate (n-C18:0) → AMP + Diphosphate + Stearoyl-CoA (n-C18:0CoA)  (cytosol)
   Genes: WP_001295492.1 or EC930624_RS0227030

109. C181 Fatty Acid Activation, EC 6.2.1.3
   ATP + CoA + octadecenoate (n-C18:1) → AMP + Octadecenoyl-CoA (n-C18:1CoA) + Diphosphate  (cytosol)
   Genes: EC930624_RS0227030 or WP_001295492.1

110. fatty-acid--CoA ligase (ANTEISO15), EC 6.2.1.3
   ATP + CoA + Fatty acid (Anteiso-C15:0) ⇌ fa4coa,Anteiso-C15:0 CoA Anteisopentadecanoyl-CoA + AMP + Diphosphate  (cytosol)
   Genes: WP_001295492.1 or EC930624_RS0227030

111. fatty-acid--CoA ligase (ANTEISO17), EC 6.2.1.3
   ATP + CoA + Fatty acid (Anteiso-C17:0) ⇌ fa12coa,Anteiso-C17:0 CoA Anteisoheptadecanoyl-CoA + AMP + Diphosphate  (cytosol)
   Genes: WP_001295492.1 or EC930624_RS0227030

112. fatty-acid--CoA ligase (ISO14), EC 6.2.1.3
   ATP + CoA + Fatty acid (Iso-C14:0) ⇌ AMP + fa1coa,Iso-C14:0 CoA Isotetradecanoyl-CoA + Diphosphate  (cytosol)
   Genes: EC930624_RS0227030 or WP_001295492.1

113. fatty-acid--CoA ligase (ISO15), EC 6.2.1.3
   ATP + CoA + Fatty acid (Iso-C15:0) ⇌ AMP + fa3coa,Iso-C15:0 CoA Isopentadecanoyl-CoA + Diphosphate  (cytosol)
   Genes: EC930624_RS0227030 or WP_001295492.1

114. fatty-acid--CoA ligase (ISO16), EC 6.2.1.3
   ATP + CoA + Fatty acid (iso-C16:0) ⇌ AMP + fa6coa,Iso-C16:0 CoA Isohexadecanoyl-CoA + Diphosphate  (cytosol)
   Genes: WP_001295492.1 or EC930624_RS0227030

115. fatty-acid--CoA ligase (ISO17), EC 6.2.1.3
   ATP + CoA + Fatty acid (Iso-C17:0) ⇌ AMP + fa11coa, Iso-C17:0 CoA Isoheptadecanoyl-CoA + Diphosphate  (cytosol)
   Genes: WP_001295492.1 or EC930624_RS0227030

116. 3-hydroxyacyl-CoA dehydrogenase (acetoacetyl-CoA), EC 1.1.1.35
   Acetoacetyl-CoA + H+ + NADH ⇌ (S)-3-hydroxybutanoyl-CoA(4-) + NAD+  (cytosol)
   Genes: (unknown gene and (EC930624_RS07720 or EC930624_RS16220)) or (EC930624_RS07720 or EC930624_RS16220)

117. 3-hydroxyacyl-CoA dehydrogenase (3-oxohexanoyl-CoA), EC 1.1.1.35
   3-Oxohexanoyl-CoA + H+ + NADH ⇌ (S)-3-Hydroxyhexanoyl-CoA + NAD+  (cytosol)
   Genes: (unknown gene and (EC930624_RS16220 or EC930624_RS07720)) or (EC930624_RS07720 or EC930624_RS16220)

118. 3-hydroxyacyl-CoA dehydrogenase (3-oxooctanoyl-CoA), EC 1.1.1.35
   3-Oxooctanoyl-CoA + H+ + NADH ⇌ (S)-3-Hydroxyoctanoyl-CoA + NAD+  (cytosol)
   Genes: ((EC930624_RS07720 or EC930624_RS16220) and unknown gene) or (EC930624_RS07720 or EC930624_RS16220)

119. 3-hydroxyacyl-CoA dehydratase (3-hydroxyoctanoyl-CoA), EC 4.2.1.17
   (S)-3-Hydroxyoctanoyl-CoA ⇌ H2O + trans-Oct-2-enoyl-CoA  (cytosol)
   Genes: EC930624_RS07720 or EC930624_RS16220

120. 3-hydroxyacyl-CoA dehydrogenase (3-oxodecanoyl-CoA), EC 1.1.1.35
   3-Oxodecanoyl-CoA + H+ + NADH ⇌ (S)-3-Hydroxydecanoyl-CoA + NAD+  (cytosol)
   Genes: (unknown gene and (EC930624_RS07720 or EC930624_RS16220)) or (EC930624_RS07720 or EC930624_RS16220)

121. 3-hydroxyacyl-CoA dehydratase (3-hydroxydecanoyl-CoA), EC 4.2.1.17
   (S)-3-Hydroxydecanoyl-CoA ⇌ trans-Dec-2-enoyl-CoA + H2O  (cytosol)
   Genes: EC930624_RS16220 or EC930624_RS07720

122. 3-hydroxyacyl-CoA dehydrogenase (3-oxododecanoyl-CoA), EC 1.1.1.35
   3-Oxododecanoyl-CoA + H+ + NADH ⇌ (S)-3-Hydroxydodecanoyl-CoA + NAD+  (cytosol)
   Genes: ((EC930624_RS07720 or EC930624_RS16220) and unknown gene) or (EC930624_RS07720 or EC930624_RS16220)

123. 3-hydroxyacyl-CoA dehydratase (3-hydroxydodecanoyl-CoA), EC 4.2.1.17
   (S)-3-Hydroxydodecanoyl-CoA ⇌ trans-Dodec-2-enoyl-CoA + H2O  (cytosol)
   Genes: EC930624_RS07720 or EC930624_RS16220

124. 3-hydroxyacyl-CoA dehydrogenase (3-oxotetradecanoyl-CoA), EC 1.1.1.35
   3-Oxotetradecanoyl-CoA + H+ + NADH ⇌ (S)-3-Hydroxytetradecanoyl-CoA + NAD+  (cytosol)
   Genes: ((EC930624_RS16220 or EC930624_RS07720) and unknown gene) or (EC930624_RS07720 or EC930624_RS16220)

125. 3-hydroxyacyl-CoA dehydratase (3-hydroxytetradecanoyl-CoA), EC 4.2.1.17
   (S)-3-Hydroxytetradecanoyl-CoA ⇌ H2O + trans-Tetradec-2-enoyl-CoA  (cytosol)
   Genes: EC930624_RS07720 or EC930624_RS16220

126. 3-hydroxyacyl-CoA dehydrogenase (3-oxohexadecanoyl-CoA), EC 1.1.1.35
   3-oxopalmitoyl-CoA(4-) + H+ + NADH ⇌ (S)-3-Hydroxyhexadecanoyl-CoA + NAD+  (cytosol)
   Genes: ((EC930624_RS16220 or EC930624_RS07720) and unknown gene) or (EC930624_RS07720 or EC930624_RS16220)

127. 3-hydroxyacyl-CoA dehydratase (3-hydroxyhexadecanoyl-CoA), EC 4.2.1.17
   (S)-3-Hydroxyhexadecanoyl-CoA ⇌ H2O + trans-Hexadec-2-enoyl-CoA  (cytosol)
   Genes: EC930624_RS07720 or EC930624_RS16220

128. 3-hydroxyadipyl-CoA dehydrogenase (NADH), EC 1.1.1.35
   (3S)-3-Hydroxyadipyl-CoA + NAD+ → H+ + NADH + 3-Oxoadipyl-CoA  (cytosol)
   Genes: ((EC930624_RS16220 or EC930624_RS07720) and unknown gene) or (EC930624_RS07720 or EC930624_RS16220)

129. Palmitoyl Coenzyme A Hydrolase
   docosanoylcoa + H2O ⇌ CoA + Behenic acid + H+  (cytosol)
   Genes: EC930624_RS03255 or EC930624_RS15365

130. Palmitoyl Coenzyme A Hydrolase, EC 3.1.2.2
   H2O + tetracosanoyl-CoA (n-C24:0CoA) ⇌ CoA + H+ + lignocerate  (cytosol)
   Genes: EC930624_RS03255 or EC930624_RS15365

131. RE3237
   H2O + nervonyl coenzyme A ⇌ CoA + H+ + nervonate  (cytosol)
   Genes: EC930624_RS03255 or EC930624_RS15365

132. RE3238
   11-cis-eicosenoyl-CoA + H2O ⇌ Eicosenoic acid + CoA + H+  (cytosol)
   Genes: EC930624_RS03255 or EC930624_RS15365

133. RE3239
   cis-13-docosenoyl-CoA + H2O ⇌ CoA + docosenoic acid (C22:1) + H+  (cytosol)
   Genes: EC930624_RS15365 or EC930624_RS03255

Genes: EC930624_RS10475, EC930624_RS21205, EC930624_RS21195, EC930624_RS21215, EC930624_RS16135, EC930624_RS18265, EC930624_RS07720, EC930624_RS16220, EC930624_RS10465, WP_001295492.1, EC930624_RS0227030, EC930624_RS03255, EC930624_RS15365

Subsystem: Fatty acid synthesis